# Nucleotide metabolism - Mycolicibacterium phocaicum
KEGG pathway mphu01232
Organism: Mycolicibacterium phocaicum (Prokaryotes > Bacteria > Actinomycetota > Mycolicibacterium)
Genes are placed on KEGG's reference pathway by orthology. The organism may not use every step.
Class: Pathway map

Deoxyribonucleotide biosynthesis, ADP/GDP/CDP/UDP => dATP/dGTP/dCTP/dUTP (module M00053, complete in this genome)
1) ADP => dADP. dADP + Thioredoxin disulfide + H2O <=> Thioredoxin + ADP (R02017, EC 1.17.4.1). Catalysed by ribonucleoside-diphosphate reductase alpha chain: nrdE2 (MPHO_01070); ribonucleoside-diphosphate reductase beta chain: nrdF2 (MPHO_01470).
2) dADP <=> dATP. ATP + dADP <=> ADP + dATP (R01137, EC 2.7.4.6). Catalysed by nucleoside-diphosphate kinase: ndk (MPHO_20490).
3) New starting compound: GDP => dGDP. dGDP + Thioredoxin disulfide + H2O <=> GDP + Thioredoxin (R02019, EC 1.17.4.1). Catalysed by ribonucleoside-diphosphate reductase alpha chain: nrdE2; ribonucleoside-diphosphate reductase beta chain: nrdF2.
4) dGDP <=> dGTP. ATP + dGDP <=> ADP + dGTP (R01857, EC 2.7.4.6). Catalysed by nucleoside-diphosphate kinase: ndk.
5) New starting compound: CDP => dCDP. dCDP + Thioredoxin disulfide + H2O <=> Thioredoxin + CDP (R02024, EC 1.17.4.1). Catalysed by ribonucleoside-diphosphate reductase alpha chain: nrdE2; ribonucleoside-diphosphate reductase beta chain: nrdF2.
6) dCDP <=> dCTP. ATP + dCDP <=> ADP + dCTP (R02326, EC 2.7.4.6). Catalysed by nucleoside-diphosphate kinase: ndk.
7) New starting compound: UDP <=> dUDP. dUDP + Thioredoxin disulfide + H2O <=> Thioredoxin + UDP (R02018, EC 1.17.4.1). Catalysed by ribonucleoside-diphosphate reductase alpha chain: nrdE2; ribonucleoside-diphosphate reductase beta chain: nrdF2.
8) dUDP <=> dUTP. ATP + dUDP <=> ADP + dUTP (R02331, EC 2.7.4.6). Catalysed by nucleoside-diphosphate kinase: ndk.

Pyrimidine deoxyribonucleotide biosynthesis, UDP => dTTP (module M00938, complete in this genome)
1) UDP <=> dUDP. Reaction R02018 (nrdE2, nrdF2), as in step 7 of module M00053.
2) dUDP <=> dUTP. Reaction R02331 (ndk), as in step 8 of module M00053.
3) dUTP => dUMP. dUTP + H2O <=> dUMP + Diphosphate (R02100, EC 3.6.1.23). Catalysed by dUTP diphosphatase: dut (MPHO_12270).
4) dUMP => dTMP. dUMP + 5,10-Methylenetetrahydrofolate <=> Dihydrofolate + dTMP (R02101, EC 2.1.1.45). Catalysed by thymidylate synthase: thyA (MPHO_13040).
5) dTMP => dTDP. ATP + dTMP <=> ADP + dTDP (R02094, EC 2.7.4.9). Catalysed by dTMP kinase: tmk (MPHO_54490).
6) dTDP <=> dTTP. ATP + dTDP <=> ADP + dTTP (R02093, EC 2.7.4.6). Catalysed by nucleoside-diphosphate kinase: ndk.

Guanine ribonucleotide biosynthesis, IMP => GDP,GTP (module M00050, complete in this genome)
1) IMP => Xanthosine 5'-phosphate. IMP + NAD+ + H2O <=> Xanthosine 5'-phosphate + NADH + H+ (R01130, EC 1.1.1.205). Catalysed by IMP dehydrogenase: guaB (MPHO_50320), MPHO_50330.
2) Xanthosine 5'-phosphate => GMP. ATP + Xanthosine 5'-phosphate + Ammonia <=> AMP + Diphosphate + GMP (R01230, EC 6.3.5.2). Catalysed by GMP synthase (glutamine-hydrolysing): guaA (MPHO_50390). Alternatively: ATP + Xanthosine 5'-phosphate + L-Glutamine + H2O <=> AMP + Diphosphate + GMP + L-Glutamate (R01231, EC 6.3.5.2). Catalysed by GMP synthase (glutamine-hydrolysing): guaA.
3) GMP <=> GDP. ATP + GMP <=> ADP + GDP (R00332, EC 2.7.4.8). Catalysed by guanylate kinase: gmk (MPHO_10040).
4) GDP <=> GTP. ATP + GDP <=> ADP + GTP (R00330, EC 2.7.4.6). Catalysed by nucleoside-diphosphate kinase: ndk.

Pyrimidine ribonucleotide biosynthesis, UMP => UDP/UTP,CDP/CTP (module M00052, complete in this genome)
1) UMP <=> UDP. ATP + UMP <=> ADP + UDP (R00158, EC 2.7.4.22). Catalysed by uridylate kinase: pyrH (MPHO_13960).
2) UDP <=> UTP. ATP + UDP <=> ADP + UTP (R00156, EC 2.7.4.6). Catalysed by nucleoside-diphosphate kinase: ndk.
3) UTP => CTP. ATP + UTP + Ammonia <=> ADP + Orthophosphate + CTP (R00571, EC 6.3.4.2). Catalysed by CTP synthase: pyrG (MPHO_04130). Alternatively: ATP + UTP + L-Glutamine + H2O <=> ADP + Orthophosphate + CTP + L-Glutamate (R00573, EC 6.3.4.2). Catalysed by CTP synthase: pyrG.
4) CTP <=> CDP. ATP + CDP <=> ADP + CTP (R00570, EC 2.7.4.6). Catalysed by nucleoside-diphosphate kinase: ndk.

Adenine ribonucleotide degradation, AMP => Urate (module M00958, complete in this genome)
1) AMP => IMP. Reaction R00181. No gene is listed for this step.
2) IMP => Inosine. IMP + H2O <=> Inosine + Orthophosphate (R01126, EC 3.1.3.5). Catalysed by 5'-nucleotidase: MPHO_12910.
3) From the substrate of step 1: AMP => Adenosine. AMP + H2O <=> Adenosine + Orthophosphate (R00183, EC 3.1.3.5). Catalysed by 5'-nucleotidase: MPHO_12910.
4) Adenosine => Inosine. Adenosine + H2O <=> Inosine + Ammonia (R01560, EC 3.5.4.4). Catalysed by adenosine deaminase: add (MPHO_53120); purine-nucleoside/S-methyl-5'-thioadenosine phosphorylase / adenosine deaminase: MPHO_17070.
5) Inosine <=> Hypoxanthine. Inosine + Orthophosphate <=> Hypoxanthine + alpha-D-Ribose 1-phosphate (R01863, EC 2.4.2.1). Catalysed by purine-nucleoside phosphorylase: punA (MPHO_53210); purine-nucleoside/S-methyl-5'-thioadenosine phosphorylase / adenosine deaminase: MPHO_17070; purine/pyrimidine-nucleoside phosphorylase: MPHO_47360.
6) Hypoxanthine => Xanthine. Hypoxanthine + NAD+ + H2O <=> Xanthine + NADH + H+ (R01768, EC 1.17.1.4). Catalysed by xanthine dehydrogenase YagR molybdenum-binding subunit: MPHO_52010; xanthine dehydrogenase YagS FAD-binding subunit: MPHO_51990; xanthine dehydrogenase YagT iron-sulfur-binding subunit: MPHO_52000.
7) Xanthine => Urate. Xanthine + NAD+ + H2O <=> Urate + NADH + H+ (R02103, EC 1.17.1.4). Catalysed by xanthine dehydrogenase YagR molybdenum-binding subunit: MPHO_52010; xanthine dehydrogenase YagS FAD-binding subunit: MPHO_51990; xanthine dehydrogenase YagT iron-sulfur-binding subunit: MPHO_52000.

Adenine ribonucleotide biosynthesis, IMP => ADP,ATP (module M00049, complete in this genome)
1) IMP => N6-(1,2-Dicarboxyethyl)-AMP. GTP + IMP + L-Aspartate <=> GDP + Orthophosphate + N6-(1,2-Dicarboxyethyl)-AMP (R01135, EC 6.3.4.4). Catalysed by adenylosuccinate synthase: purA (MPHO_44710).
2) N6-(1,2-Dicarboxyethyl)-AMP => AMP. N6-(1,2-Dicarboxyethyl)-AMP <=> Fumarate + AMP (R01083, EC 4.3.2.2). Catalysed by adenylosuccinate lyase: purB (MPHO_31090).
3) AMP <=> ADP. ATP + AMP <=> 2 ADP (R00127, EC 2.7.4.3). Catalysed by adenylate kinase: adk (MPHO_48930).
4) ADP <=> ATP. ATP + NDP <=> ADP + Nucleoside triphosphate (R00331, EC 2.7.4.6). Catalysed by nucleoside-diphosphate kinase: ndk.

Guanine ribonucleotide degradation, GMP => Urate (module M00959, partly present)
1) GMP => Guanosine. GMP + H2O <=> Guanosine + Orthophosphate (R01227, EC 3.1.3.5). Catalysed by 5'-nucleotidase: MPHO_12910.
2) Guanosine <=> Guanine. Guanosine + Orthophosphate <=> Guanine + alpha-D-Ribose 1-phosphate (R02147, EC 2.4.2.1). Catalysed by purine-nucleoside phosphorylase: punA; purine-nucleoside/S-methyl-5'-thioadenosine phosphorylase / adenosine deaminase: MPHO_17070; purine/pyrimidine-nucleoside phosphorylase: MPHO_47360.
3) Guanine => Xanthine. Reaction R01676. No gene is listed for this step.
4) Xanthine => Urate. Reaction R02103 (MPHO_52010, MPHO_51990, MPHO_52000), as in step 7 of module M00958.

Further reactions
  Adenine <=> AMP. AMP + Diphosphate <=> Adenine + 5-Phospho-alpha-D-ribose 1-diphosphate (R00190, EC 2.4.2.7). Catalysed by adenine phosphoribosyltransferase: apt (MPHO_11280).
  Hypoxanthine => IMP. IMP + Diphosphate <=> Hypoxanthine + 5-Phospho-alpha-D-ribose 1-diphosphate (R01132, EC 2.4.2.8). Catalysed by hypoxanthine phosphoribosyltransferase: hpt (MPHO_42470).
  GMP => IMP. IMP + Ammonia + NADP+ <=> GMP + NADPH + H+ (R01134, EC 1.7.1.7). Catalysed by GMP reductase: MPHO_05430.
  dGTP => Deoxyguanosine. dGTP + H2O <=> Deoxyguanosine + Triphosphate (R01856, EC 3.1.5.1). Catalysed by dGTPase: dgt (MPHO_19460).
  dGMP => Deoxyguanosine. dGMP + H2O <=> Deoxyguanosine + Orthophosphate (R01968, EC 3.1.3.5). Catalysed by 5'-nucleotidase: MPHO_12910.
  Deoxyguanosine <=> Guanine. Deoxyguanosine + Orthophosphate <=> Guanine + 2-Deoxy-D-ribose 1-phosphate (R01969, EC 2.4.2.1). Catalysed by purine-nucleoside phosphorylase: punA.
  Guanine => GMP. GMP + Diphosphate <=> Guanine + 5-Phospho-alpha-D-ribose 1-diphosphate (R01229, EC 2.4.2.8). Catalysed by hypoxanthine phosphoribosyltransferase: hpt.
  dGMP <=> dGDP. ATP + dGMP <=> ADP + dGDP (R02090, EC 2.7.4.8). Catalysed by guanylate kinase: gmk.
  Cytosine => Uracil. Cytosine + H2O <=> Uracil + Ammonia (R00974, EC 3.5.4.1). Catalysed by cytosine/creatinine deaminase: MPHO_55060.
  Uracil => UMP. UMP + Diphosphate <=> Uracil + 5-Phospho-alpha-D-ribose 1-diphosphate (R00966, EC 2.4.2.9). Catalysed by uracil phosphoribosyltransferase: upp_1 (MPHO_16930), upp_2 (MPHO_53190); pyrimidine operon attenuation protein / uracil phosphoribosyltransferase: pyrR (MPHO_10150).
  UMP => Uridine. UMP + H2O <=> Uridine + Orthophosphate (R00963, EC 3.1.3.5). Catalysed by 5'-nucleotidase: MPHO_12910.
  Uridine <=> Uracil. Uridine + Orthophosphate <=> Uracil + alpha-D-Ribose 1-phosphate (R01876, EC 2.4.2.2). Catalysed by purine/pyrimidine-nucleoside phosphorylase: MPHO_47360.
  CMP => Cytidine. CMP + H2O <=> Cytidine + Orthophosphate (R00511, EC 3.1.3.5). Catalysed by 5'-nucleotidase: MPHO_12910.
  CMP <=> CDP. ATP + CMP <=> ADP + CDP (R00512, EC 2.7.4.25). Catalysed by CMP/dCMP kinase: cmk (MPHO_04220).
  Cytidine => Uridine. Cytidine + H2O <=> Uridine + Ammonia (R01878, EC 3.5.4.5). Catalysed by cytidine deaminase: cdd (MPHO_53090).
  Cytidine <=> Cytosine. Cytidine + Orthophosphate <=> Cytosine + alpha-D-Ribose 1-phosphate (R02296, EC 2.4.2.2). Catalysed by purine/pyrimidine-nucleoside phosphorylase: MPHO_47360.
  dUMP => dUDP. ATP + dUMP <=> ADP + dUDP (R02098, EC 2.7.4.9). Catalysed by dTMP kinase: tmk.
  dUMP => Deoxyuridine. dUMP + H2O <=> Deoxyuridine + Orthophosphate (R02102, EC 3.1.3.5). Catalysed by 5'-nucleotidase: MPHO_12910.
  dCMP => Deoxycytidine. dCMP + H2O <=> Deoxycytidine + Orthophosphate (R01664, EC 3.1.3.5). Catalysed by 5'-nucleotidase: MPHO_12910.
  dCMP <=> dCDP. ATP + dCMP <=> ADP + dCDP (R01665, EC 2.7.4.25). Catalysed by CMP/dCMP kinase: cmk.
  Deoxycytidine => Deoxyuridine. Deoxycytidine + H2O <=> Deoxyuridine + Ammonia (R02485, EC 3.5.4.5). Catalysed by cytidine deaminase: cdd.
  dCTP => dUTP. dCTP + H2O <=> dUTP + Ammonia (R02325, EC 3.5.4.13). Catalysed by dCTP deaminase: dcd (MPHO_32240).
  dTMP => Thymidine. dTMP + H2O <=> Thymidine + Orthophosphate (R01569, EC 3.1.3.5). Catalysed by 5'-nucleotidase: MPHO_12910.
  Thymidine <=> Thymine. Thymidine + Orthophosphate <=> Thymine + 2-Deoxy-D-ribose 1-phosphate (R01570, EC 2.4.2.2, 2.4.2.4). Catalysed by thymidine phosphorylase: deoA (MPHO_53100); purine/pyrimidine-nucleoside phosphorylase: MPHO_47360.
  dTTP => dTMP. dTTP + H2O <=> dTMP + Diphosphate (R11323, EC 3.6.1.9, 3.6.1.-). Catalysed by nucleoside triphosphate diphosphatase: mazG (MPHO_27270); nucleoside triphosphate pyrophosphatase: MPHO_53890.
  Inosine => Hypoxanthine. Inosine + H2O <=> Hypoxanthine + D-Ribose (R01770, EC 3.2.2.1). Catalysed by purine nucleosidase: MPHO_50650.
  Adenosine <=> AMP. ATP + Adenosine <=> ADP + AMP (R00185, EC 2.7.1.20). Catalysed by adenosine kinase: MPHO_17660.
  Adenosine => Adenine. Adenosine + H2O <=> Adenine + D-Ribose (R01245, EC 3.2.2.1). Catalysed by purine nucleosidase: MPHO_50650.
  Adenosine <=> Adenine. Adenosine + Orthophosphate <=> Adenine + alpha-D-Ribose 1-phosphate (R01561, EC 2.4.2.1). Catalysed by purine-nucleoside phosphorylase: punA; purine-nucleoside/S-methyl-5'-thioadenosine phosphorylase / adenosine deaminase: MPHO_17070; purine/pyrimidine-nucleoside phosphorylase: MPHO_47360.
  Xanthine => Xanthosine 5'-phosphate. Xanthosine 5'-phosphate + Diphosphate <=> Xanthine + 5-Phospho-alpha-D-ribose 1-diphosphate (R02142, EC 2.4.2.8). Catalysed by hypoxanthine phosphoribosyltransferase: hpt.
  Xanthosine 5'-phosphate => Xanthosine. Xanthosine 5'-phosphate + H2O <=> Xanthosine + Orthophosphate (R02719, EC 3.1.3.5). Catalysed by 5'-nucleotidase: MPHO_12910.
  Xanthosine => Xanthine. Xanthosine + H2O <=> Xanthine + D-Ribose (R02143, EC 3.2.2.1). Catalysed by purine nucleosidase: MPHO_50650.
  Xanthosine <=> Xanthine. Xanthosine + Orthophosphate <=> Xanthine + alpha-D-Ribose 1-phosphate (R02297, EC 2.4.2.1). Catalysed by purine-nucleoside phosphorylase: punA; purine/pyrimidine-nucleoside phosphorylase: MPHO_47360.
  ATP => AMP. ATP + H2O <=> AMP + Diphosphate (R00087, EC 3.6.1.9). Catalysed by nucleoside triphosphate diphosphatase: mazG.
  GTP => GMP. GTP + H2O <=> GMP + Diphosphate (R00426, EC 3.6.1.9). Catalysed by nucleoside triphosphate diphosphatase: mazG.
  UTP => UMP. UTP + H2O <=> UMP + Diphosphate (R00662, EC 3.6.1.9, 3.6.1.-). Catalysed by nucleoside triphosphate diphosphatase: mazG; nucleoside triphosphate pyrophosphatase: MPHO_53890.
  CTP => CMP. CTP + H2O <=> CMP + Diphosphate (R00515, EC 3.6.1.9, 3.6.1.-). Catalysed by nucleoside triphosphate diphosphatase: mazG; nucleoside triphosphate pyrophosphatase: MPHO_53890.
  Guanosine => Guanine. Guanosine + H2O <=> Guanine + D-Ribose (R01677, EC 3.2.2.1). Catalysed by purine nucleosidase: MPHO_50650.
  XTP => Xanthosine 5'-phosphate. XTP + H2O <=> Xanthosine 5'-phosphate + Diphosphate (R02720, EC 3.6.1.66). Catalysed by XTP/dITP diphosphohydrolase: rdgB (MPHO_22700).
  dIDP <=> dITP. ATP + dIDP <=> ADP + dITP (R03530, EC 2.7.4.6). Catalysed by nucleoside-diphosphate kinase: ndk.
  dITP => 2'-Deoxyinosine 5'-phosphate. dITP + H2O <=> 2'-Deoxyinosine 5'-phosphate + Diphosphate (R03531, EC 3.6.1.66). Catalysed by XTP/dITP diphosphohydrolase: rdgB.
  2'-Deoxyinosine 5'-phosphate => Deoxyinosine. 2'-Deoxyinosine 5'-phosphate + H2O <=> Deoxyinosine + Orthophosphate (R12958, EC 3.1.3.5). Catalysed by 5'-nucleotidase: MPHO_12910.
  Deoxyinosine <=> Hypoxanthine. Deoxyinosine + Orthophosphate <=> Hypoxanthine + 2-Deoxy-D-ribose 1-phosphate (R02748, EC 2.4.2.1). Catalysed by purine-nucleoside phosphorylase: punA.
  IDP <=> ITP. ATP + IDP <=> ADP + ITP (R00722, EC 2.7.4.6). Catalysed by nucleoside-diphosphate kinase: ndk.
  dAMP <=> dADP. ATP + dAMP <=> ADP + dADP (R01547, EC 2.7.4.3). Catalysed by adenylate kinase: adk.
  dAMP => Deoxyadenosine. dAMP + H2O <=> Deoxyadenosine + Orthophosphate (R02088, EC 3.1.3.5). Catalysed by 5'-nucleotidase: MPHO_12910.
  Deoxyadenosine => Deoxyinosine. Deoxyadenosine + H2O <=> Deoxyinosine + Ammonia (R02556, EC 3.5.4.4). Catalysed by adenosine deaminase: add.
  Deoxyadenosine <=> Adenine. Deoxyadenosine + Orthophosphate <=> Adenine + 2-Deoxy-D-ribose 1-phosphate (R02557, EC 2.4.2.1). Catalysed by purine-nucleoside phosphorylase: punA.

Modules complete in this genome
  Adenine ribonucleotide biosynthesis, IMP => ADP,ATP (M00049)
  Guanine ribonucleotide biosynthesis, IMP => GDP,GTP (M00050)
  Pyrimidine ribonucleotide biosynthesis, UMP => UDP/UTP,CDP/CTP (M00052)
  Deoxyribonucleotide biosynthesis, ADP/GDP/CDP/UDP => dATP/dGTP/dCTP/dUTP (M00053)
  Pyrimidine deoxyribonucleotide biosynthesis, UDP => dTTP (M00938)
  Adenine ribonucleotide degradation, AMP => Urate (M00958)
